KBase model GCF_000017265.1: Porphyrin and chlorophyll metabolism
Organism: Phenylobacterium zucineum HLK1
21 reactions and 16 genes.
The model file names no subsystems; reactions are grouped by the subsystem or pathway that their identifiers have in BiGG, VMH, KEGG or MetaCyc, so a group may be only a fragment of its pathway.

- 4 H+ + UroporphyrinogenI ⇌ 4 CO2 + CoproporphyrinogenI in the cytosol. Uroporphyrinogen I carboxy-lyase (EC 4.1.1.37), encoded by PHZ_RS19515. KEGG R04972.
- ATP + L-Glutamate + tRNA-Glu → PPi + AMP + H+ + L-Glutamyl-tRNA-Glu in the cytosol. L-Glutamate:tRNA(Glu) ligase (AMP-forming) (EC 6.1.1.17, 6.1.1.24), encoded by PHZ_RS09715. KEGG R05578.
- 2 5-Aminolevulinate → 2 H2O + H+ + Porphobilinogen in the cytosol. 5-aminolevulinate hydro-lyase (adding 5-aminolevulinate and cyclizing; porphobilinogen-forming) (EC 4.2.1.24), encoded by PHZ_RS09290. KEGG R00036.
- H2O + 4 Porphobilinogen → 4 NH3 + Hydroxymethylbilane in the cytosol. porphobilinogen:(4-[2-carboxyethyl]-3-[carboxymethyl]pyrrol-2-yl)methyltransferase (hydrolysing) (EC 2.5.1.61, 4.3.1.8), encoded by PHZ_RS18845. KEGG R00084.
- Hydroxymethylbilane ⇌ H2O + UroporphyrinogenIII in the cytosol. Hydroxymethylbilane hydro-lyase(cyclizing) (EC 4.2.1.75), encoded by PHZ_RS18840. KEGG R03165.
- 4 H+ + UroporphyrinogenIII ⇌ 4 CO2 + CoproporphyrinogenIII in the cytosol. Uroporphyrinogen-III carboxy-lyase (EC 4.1.1.37), encoded by PHZ_RS19515. KEGG R03197.
- 2 S-Adenosyl-L-methionine + CoproporphyrinogenIII ⇌ 2 CO2 + 2 L-Methionine + ProtoporphyrinogenIX + 2 5'-Deoxyadenosine in the cytosol. coproporphyrinogen-III:S-adenosyl-L-methionine oxidoreductase(decarboxylating) (EC 1.3.98.3, 1.3.99.22), encoded by PHZ_RS15560. KEGG R06895.
- O2 + 2 H+ + CoproporphyrinogenIII ⇌ 2 H2O + 2 CO2 + ProtoporphyrinogenIX in the cytosol. Coproporphyrinogen:oxygen oxidoreductase(decarboxylating) (EC 1.3.3.3), encoded by PHZ_RS15935. KEGG R03220.
- 5-Aminolevulinate ⇌ L-Glutamate1-semialdehyde in the cytosol. (S)-4-Amino-5-oxopentanoate 4,5-aminomutase (EC 5.4.3.8), encoded by PHZ_RS12575 and PHZ_RS11585. KEGG R02272.
- H2O + ATP + Co2+ + Hydrogenobyrinate diamide ⇌ ADP + Phosphate + 2 H+ + Cob(II)yrinate diamide in the cytosol. hydrogenobyrinic-acid-a,c-diamide:cobalt cobalt-ligase (ADP-forming) (EC 6.6.1.2), encoded by PHZ_RS03960 or PHZ_RS03945. KEGG R05227.
- 2 H+ + Siroheme ⇌ Sirohydrochlorin + Fe2+ in the cytosol. S-Adenosyl-L-methionine:uroporphyrin-III C-methyltransferase (EC 4.99.1.4), encoded by PHZ_RS01575. KEGG R02864.
- O2 + 4 H+ + 4 Fe2+ ⇌ 2 H2O + 4 fe3 in the cytosol. Fe(II):oxygen oxidoreductase (EC 1.16.3.1), encoded by PHZ_RS17860 and PHZ_RS20100. KEGG R00078.
- Protoporphyrin + Fe2+ ⇌ Heme + 2 H+ in the cytosol. protoheme ferro-lyase (protoporphyrin-forming) (EC 4.99.1.1), encoded by PHZ_RS19510. KEGG R00310.
- H2O + Heme + Farnesyldiphosphate ⇌ PPi + H+ + hemeO in the cytosol. protoheme IX farnesyltransferase (EC 2.5.1.-), encoded by PHZ_RS02940. KEGG R07411.
- ATP + H+ + Cobinamide → Triphosphate + Adenosyl cobinamide in the cytosol. ATP:cobinamide Cobeta-adenosyltransferase (EC 2.5.1.17), no gene assigned. KEGG R07268.
- GTP + Adenosyl cobinamide → GDP + H+ + Adenosyl cobinamide phosphate in the cytosol. rxn04413 (EC 2.7.1.156), no gene assigned. KEGG R06558.
- GTP + Adenosyl cobinamide phosphate → PPi + H+ + Adenosylcobinamide-GDP in the cytosol. Adenosyl cobinamide phosphate guanyltransferase (EC 2.7.7.62), no gene assigned. KEGG R05222.
- alpha-Ribazole + Adenosylcobinamide-GDP → H+ + GMP + Calomide in the cytosol. Adenosylcobalamin 5'-phosphate synthase (EC 2.7.8.26), no gene assigned. KEGG R05223.
- Nicotinate ribonucleotide + Dimethylbenzimidazole → H+ + Niacin + alpha-Ribazole 5'-phosphate in the cytosol. Nicotinate-nucleotide:dimethylbenzimidazole phospho-D-ribosyltransferase (EC 2.4.2.21), no gene assigned. KEGG R04148.
- H2O + alpha-Ribazole 5'-phosphate → Phosphate + alpha-Ribazole in the cytosol. alpha-ribazole 5-phosphate phosphatase (EC 3.1.3.73), no gene assigned. KEGG R04594.
- NAD + Precorrin 2 → NADH + 2 H+ + Sirohydrochlorin in the cytosol. S-Adenosyl-L-methionine:uroporphyrin-III C-methyltransferase (EC 1.3.1.76), no gene assigned. KEGG R03947.